Fatty acid elongation in Pseudothermotoga thermarum DSM 5069
Subsystem of KBase model GCF_000217815.1, a genome-scale metabolic model of Pseudothermotoga thermarum DSM 5069. It holds 6 reactions and 1 gene.
The model file names no subsystems; reactions are grouped by the subsystem or pathway that their identifiers have in BiGG, VMH, KEGG or MetaCyc, so a group may be only a fragment of its pathway.

1. Hexanoyl-CoA:acetyl-CoA C-acyltransferase (rxn03248_c0), EC 2.3.1.16
   Acetyl-CoA + Hexanoyl-CoA <=> CoA + 3-Oxooctanoyl-CoA  (cytosol)
   Genes: THETH_RS06315

2. Octanoyl-CoA:acetyl-CoA C-acyltransferase (rxn02680_c0), EC 2.3.1.16
   Acetyl-CoA + Octanoyl-CoA <=> CoA + 3-Oxodecanoyl-CoA  (cytosol)
   Genes: THETH_RS06315

3. myristoyl-CoA:acetylCoA C-myristoyltransferase (rxn02804_c0), EC 2.3.1.155, 2.3.1.16
   Acetyl-CoA + Myristoyl-CoA <=> CoA + 3-Oxopalmitoyl-CoA  (cytosol)
   Genes: THETH_RS06315

4. Decanoyl-CoA:acetyl-CoA C-acyltransferase (rxn03243_c0), EC 2.3.1.16
   Acetyl-CoA + Decanoyl-CoA <=> CoA + 3-Oxododecanoyl-CoA  (cytosol)
   Genes: THETH_RS06315

5. butanoyl-CoA:acetyl-CoA C-butanoyltransferase (rxn00874_c0), EC 2.3.1.16, 2.3.1.9
   Acetyl-CoA + Butyryl-CoA <=> CoA + 3-Oxohexanoyl-CoA  (cytosol)
   Genes: THETH_RS06315 or THETH_RS06315

6. Lauroyl-CoA:acetyl-CoA C-acyltransferase (rxn06510_c0), EC 2.3.1.16
   Acetyl-CoA + Lauroyl-CoA <=> CoA + 3-Oxotetradecanoyl-CoA  (cytosol)
   Genes: THETH_RS06315